Phospholipid Biosynthesis CL(15:0cycw5/16:1(9Z)/15:0cycw5/19:0cycw7) (SMP0121451, PW122759)

Organism: Pseudomonas aeruginosa
Category: Metabolite Pathway / Metabolic
Propagated by homology from SMP0001139

Reactions and transport
1. Dihydroxyacetone phosphate + Hydrogen Ion + NADPH => NADP + Glycerol 3-phosphate; catalyst: glycerol-3-phosphate dehydrogenase (aerobic); EC 1.1.1.94
2. Glycerol 3-phosphate + 9,10-Methylenetetradecanoyl-CoA => Coenzyme A + LPA(15:0cycw5/0:0); catalyst: Glycerol-3-phosphate acyltransferase (plsB)
3. LPA(15:0cycw5/0:0) + acyl-[acp] => a holo-[acyl-carrier protein] + PA(15:0cycw5/16:1(9Z)); EC 2.3.1.51
4. Cytidine triphosphate + Hydrogen Ion + PA(15:0cycw5/16:1(9Z)) => CDP-DG(15:0cycw5/16:1(9Z)) + Pyrophosphate
5. L-Serine + CDP-DG(15:0cycw5/16:1(9Z)) => Cytidine monophosphate + Hydrogen Ion + PS(15:0cycw5/16:1(9Z))
6. Hydrogen Ion + PS(15:0cycw5/16:1(9Z)) => Carbon dioxide + PE(15:0cycw5/16:1(9Z)); catalyst: Phosphatidylserine decarboxylase proenzyme (psd)
7. LPA(15:0cycw5/0:0) + Palmitoleyl-CoA => Coenzyme A + PA(15:0cycw5/16:1(9Z))
8. acyl-[acp] + Glycerol 3-phosphate => a holo-[acyl-carrier protein] + LPA(15:0cycw5/0:0); catalyst: Glycerol-3-phosphate acyltransferase (plsB); EC 2.3.1.15
9. CDP-DG(15:0cycw5/19:0cycw7) + Glycerol 3-phosphate => Cytidine monophosphate + Hydrogen Ion + PGP(15:0cycw5/19:0cycw7); EC 2.7.8.5
10. Water + PGP(15:0cycw5/19:0cycw7) => PG(15:0cycw5/19:0cycw7) + Phosphate; catalyst: phosphatidylglycerophosphatase
11. PG(15:0cycw5/16:1(9Z)) + PG(15:0cycw5/19:0cycw7) => Glycerol + CL(15:0cycw5/16:1(9Z)/15:0cycw5/19:0cycw7); catalyst: cardiolipin synthase (clsA); EC 2.7.8.-
12. PG(15:0cycw5/19:0cycw7) + PE(15:0cycw5/16:1(9Z)) => Ethanolamine + CL(15:0cycw5/16:1(9Z)/15:0cycw5/19:0cycw7)

Linked pathways
Glycolysis and Pyruvate Dehydrogenase (SMP0000807) via Dihydroxyacetone phosphate

Proteins
Cardiolipin synthase A (clsA, B7V5T6); acyl-[acp]; Phosphatidylserine decarboxylase proenzyme (psd, A6VD70); Glycerol-3-phosphate acyltransferase (plsB, B7V2U0)

Metabolites
9,10-Methylenetetradecanoyl-CoA; CDP-DG(15:0cycw5/16:1(9Z)); CDP-DG(15:0cycw5/19:0cycw7); CL(15:0cycw5/16:1(9Z)/15:0cycw5/19:0cycw7); Carbon dioxide; Coenzyme A; Cytidine monophosphate; Cytidine triphosphate; Dihydroxyacetone phosphate; Ethanolamine; Glycerol; Glycerol 3-phosphate; Hydrogen Ion; L-Serine; LPA(15:0cycw5/0:0); NADP; NADPH; PA(15:0cycw5/16:1(9Z)); PE(15:0cycw5/16:1(9Z)); PG(15:0cycw5/16:1(9Z)); PG(15:0cycw5/19:0cycw7); PGP(15:0cycw5/19:0cycw7); PS(15:0cycw5/16:1(9Z)); Palmitoleyl-CoA; Phosphate; Pyrophosphate; Water; a holo-[acyl-carrier protein]

Description
Phospholipids are membrane components in P. aeruginosa. All phospholipids contain sn-glycerol-3-phosphate esterified with fatty acids at the sn-1 and sn-2 positions. The reaction starts from a glycerone phosphate (dihydroxyacetone phosphate) produced in glycolysis. The glycerone phosphate is transformed into an sn-glycerol 3-phosphate (glycerol 3 phosphate) by NADPH-driven glycerol-3-phosphate dehydrogenase. sn-Glycerol 3-phosphate is transformed to a 1-acyl-sn-glycerol 3-phosphate (lysophosphatidic acid). This can be achieved by an sn-glycerol-3-phosphate acyltransferase that interacts either with a long-chain acyl-CoA or with an acyl-[acp]. The 1-acyl-sn-glycerol 3-phosphate is transformed into a 1,2-diacyl-sn-glycerol 3-phosphate (phosphatidic acid) through a 1-acylglycerol-3-phosphate O-acyltransferase. This compound is then converted into a CPD-diacylglycerol through a CTP phosphatidate cytididyltransferase. CPD-diacylglycerol can be transformed either into an L-1-phosphatidylserine or an L-1-phosphatidylglycerol-phosphate through a phosphatidylserine synthase or a phosphatidylglycerophosphate synthase, respectively. The L-1-phosphatidylserine transforms into L-1-phosphatidylethanolamine through a phosphatidylserine decarboxylase. On the other hand, L-1-phosphatidylglycerol-phosphate gets transformed into an L-1-phosphatidyl-glycerol through a phosphatidylglycerophosphatase. These 2 products combine to produce a cardiolipin and an ethanolamine. The L-1 phosphatidyl-glycerol can also interact with cardiolipin synthase resulting in a glycerol and a cardiolipin.

References
PMID 17038190, PMID 28767643, PMID 8654980, PMID 10984043, PMID 19047519